Thiamine metabolism in Helicobacter pylori Hp A 17
Subsystem of AGORA2 Helicobacter pylori Hp A 17, a genome-scale metabolic model of Helicobacter pylori Hp A 17, version 2.01. It holds 7 reactions and 12 genes.
Reactions are grouped by the subsystem they have in other AGORA2 strains.

1. hydroxyethylthiazole kinase (HETZK), EC 2.7.1.50
   4-Methyl-5-(2-hydroxyethyl)-thiazole + ATP → 4-Methyl-5-(2-phosphoethyl)-thiazole + ADP + H+  (cytoplasm)
   Genes: WP_000910641.1 or AYS14_RS04415

2. thiamine-phosphate diphosphorylase (TMPPP), EC 2.5.1.3
   2-Methyl-4-amino-5-hydroxymethylpyrimidine diphosphate + 4-Methyl-5-(2-phosphoethyl)-thiazole + H+ → Diphosphate + Thiamin monophosphate  (cytoplasm)
   Genes: AYS14_RS04405

3. Thiamine-phosphate diphosphorylase (TMPPP_1)
   2-Methyl-4-amino-5-hydroxymethylpyrimidine diphosphate + 4-Methyl-5-[2-(phosphonooxy)ethyl]-1,3-thiazole-2-carboxylate + 2 H+ ⇌ CO2 + Diphosphate + Thiamin monophosphate  (cytoplasm)
   Genes: 992036.3.934_5.peg

4. hydroxymethylpyrimidine kinase (ATP) (HMPK1), EC 2.7.1.49
   4-Amino-5-hydroxymethyl-2-methylpyrimidine + ATP → 4-Amino-2-methyl-5-phosphomethylpyrimidine + ADP + H+  (cytoplasm)
   Genes: AYS14_RS04410

5. phosphomethylpyrimidine kinase (PMPK), EC 2.7.4.7
   4-Amino-2-methyl-5-phosphomethylpyrimidine + ATP → 2-Methyl-4-amino-5-hydroxymethylpyrimidine diphosphate + ADP  (cytoplasm)
   Genes: 992036.3.935_18.peg

6. thiazole phosphate synthesis (THZPSN)
   ATP + L-cysteine + 1-deoxy-D-xylulose 5-phosphate + L-tyrosine → 4-Hydroxy-benzyl alcohol + 4-Methyl-5-(2-phosphoethyl)-thiazole + L-alanine + AMP + CO2 + H2O + H+ + Diphosphate  (cytoplasm)
   Genes: unknown genes and (AYS14_RS04255 or AYS14_RS05305) and unknown gene and (WP_001147561.1 or AYS14_RS01495 or AYS14_RS05425)

7. Thiamin Pyrophosphokinase (Ec 2.7.6.2) (TMDPK)
   ATP + Thiamin → AMP + H+ + Thiamine diphosphate  (cytoplasm)
   Genes: AYS14_RS06700